Glutathione metabolism in Limosilactobacillus fermentum
Subsystem of Lactobacillus fermentum strain HFB3 (Tjmoutinho/Lactobacillus), a genome-scale metabolic model of Limosilactobacillus fermentum. It holds 3 reactions and 13 genes.
The model file names no subsystems; reactions are grouped by the subsystem or pathway that their identifiers have in BiGG, VMH, KEGG or MetaCyc, so a group may be only a fragment of its pathway.

reaction | equation | compartment | EC | gene rule | PMID
L-cysteinylglycine dipeptidase | H2O + Cys-Gly <-> Glycine + L-Cysteine | cytosol | 3.4.11.1, 3.4.11.2, 3.4.11.23 | 1613__SBML_DOTSBML_DOT__peg.1949 or 1613__SBML_DOTSBML_DOT__peg.180 | -
L-Glutamate:L-cysteine gamma-ligase (ADP-forming) | ATP + L-Glutamate + L-Cysteine -> ADP + Phosphate + H+ + gamma-Glutamylcysteine | cytosol | 6.3.2.2 | 1613__SBML_DOTSBML_DOT__peg.1052 or 1613__SBML_DOTSBML_DOT__peg.1053 or 1613__SBML_DOTSBML_DOT__peg.1939 or 1613__SBML_DOTSBML_DOT__peg.1940 or 1613__SBML_DOTSBML_DOT__peg.1941 or 1613__SBML_DOTSBML_DOT__peg.461 or 1613__SBML_DOTSBML_DOT__peg.462 or 1613__SBML_DOTSBML_DOT__peg.535 or 1613__SBML_DOTSBML_DOT__peg.536 or 1613__SBML_DOTSBML_DOT__peg.537 | -
Thiosulfate:thiol sulfurtransferase | 2 GSH + H2S2O3 <-> H+ + Sulfite + Oxidized glutathione + H2S | cytosol | 2.8.1.3 | 1613__SBML_DOTSBML_DOT__peg.861 | -